glycolysis IV (plant cytosol) in an organism or community that the file does not name
Subsystem of BA (cumbof/muODE), a genome-scale metabolic model of an organism or community that the file does not name. It holds 34 reactions and 7 genes.

- 2-Phospho-D-glycerate <-> H2O + Phosphoenolpyruvate in the cytosol. 2-phospho-D-glycerate hydro-lyase (phosphoenolpyruvate-forming) (EC 4.2.1.11), encoded by AP009256_1_666.
- H+ + ADP + Phosphoenolpyruvate -> Pyruvate + ATP in the cytosol. ATP:pyruvate 2-O-phosphotransferase (EC 2.7.1.40), encoded by AP009256_1_699.
- H+ + Phosphoenolpyruvate + GDP -> Pyruvate + GTP in the cytosol. GTP:pyruvate 2-O-phosphotransferase (EC 2.7.1.40), encoded by AP009256_1_699.
- H+ + Phosphoenolpyruvate + CDP -> Pyruvate + CTP in the cytosol. CTP:pyruvate 2-O-phosphotransferase (EC 2.7.1.40), encoded by AP009256_1_699.
- CTP + D-fructose-6-phosphate -> H+ + CDP + D-fructose-1,6-bisphosphate in the cytosol. CTP:D-fructose-6-phosphate 1-phosphotransferase (EC 2.7.1.11), no gene assigned.
- D-fructose-1,6-bisphosphate <-> Glycerone-phosphate + Glyceraldehyde3-phosphate in the cytosol. D-fructose-1,6-bisphosphate D-glyceraldehyde-3-phosphate-lyase (glycerone-phosphate-forming) (EC 4.1.2.13), encoded by AP009256_1_68.
- Glyceraldehyde3-phosphate <-> Glycerone-phosphate in the cytosol. D-glyceraldehyde-3-phosphate aldose-ketose-isomerase (EC 5.3.1.1), encoded by AP009256_1_865.
- Sedoheptulose 1,7-bisphosphate <-> D-Erythrose4-phosphate + Glycerone-phosphate in the cytosol. Sedoheptulose 1,7-bisphosphate D-glyceraldehyde-3-phosphate-lyase (EC 4.1.2.13), encoded by AP009256_1_68.
- D-fructose-1-phosphate <-> Glycerone-phosphate + D-Glyceraldehyde in the cytosol. D-Fructose 1-phosphate D-glyceraldehyde-3-phosphate-lyase (EC 4.1.2.13), encoded by AP009256_1_68.
- 1,6-di-O-phosphonato-beta-D-fructofuranose <-> Glycerone-phosphate + Glyceraldehyde3-phosphate in the cytosol. beta-D-fructose-1,6-bisphosphate D-glyceraldehyde-3-phosphate-lyase (glycerone-phosphate-forming) (EC 4.1.2.13), encoded by AP009256_1_68.
- Phosphate + NAD + Glyceraldehyde3-phosphate <-> H+ + NADH + 1,3-Bisphospho-D-glycerate in the cytosol. D-Glyceraldehyde-3-phosphate:NAD+ oxidoreductase(phosphorylating) (EC 1.2.1.12), encoded by AP009256_1_1121.
- ATP + 3-Phosphoglycerate <-> ADP + 1,3-Bisphospho-D-glycerate in the cytosol. ATP:3-phospho-D-glycerate 1-phosphotransferase (EC 2.7.2.3), encoded by AP009256_1_866.
- CTP + Sedoheptulose7-phosphate -> H+ + CDP + Sedoheptulose 1,7-bisphosphate in the cytosol. CTP:Sedoheptulose 7-phosphate 1-phosphotransferase (EC 2.7.1.11), no gene assigned.
- CTP + D-Tagatose 6-phosphate -> H+ + CDP + D-Tagatose 1,6-biphosphate in the cytosol. CTP:D-Tagatose 6-phosphate 1-phosphotransferase (EC 2.7.1.11), no gene assigned.
- CTP + 6-O-phosphonato-beta-D-fructofuranose -> H+ + CDP + 1,6-di-O-phosphonato-beta-D-fructofuranose in the cytosol. CTP:D-fructose-6-phosphate 1-phosphotransferase (EC 2.7.1.11), no gene assigned.
- H+ + UDP + Phosphoenolpyruvate -> Pyruvate + UTP in the cytosol. UTP:pyruvate 2-O-phosphotransferase (EC 2.7.1.40), encoded by AP009256_1_699.
- UTP + D-fructose-6-phosphate -> H+ + UDP + D-fructose-1,6-bisphosphate in the cytosol. UTP:D-fructose-6-phosphate 1-phosphotransferase (EC 2.7.1.11), no gene assigned.
- UTP + Sedoheptulose7-phosphate -> H+ + UDP + Sedoheptulose 1,7-bisphosphate in the cytosol. UTP:Sedoheptulose 7-phosphate 1-phosphotransferase (EC 2.7.1.11), no gene assigned.
- UTP + D-Tagatose 6-phosphate -> H+ + UDP + D-Tagatose 1,6-biphosphate in the cytosol. UTP:D-Tagatose 6-phosphate 1-phosphotransferase (EC 2.7.1.11), no gene assigned.
- UTP + 6-O-phosphonato-beta-D-fructofuranose -> H+ + UDP + 1,6-di-O-phosphonato-beta-D-fructofuranose in the cytosol. UTP:D-fructose-6-phosphate 1-phosphotransferase (EC 2.7.1.11), no gene assigned.
- H+ + Phosphoenolpyruvate + IDP -> Pyruvate + ITP in the cytosol. ITP:pyruvate 2-O-phosphotransferase (EC 2.7.1.40), encoded by AP009256_1_699.
- ITP + D-fructose-6-phosphate -> H+ + IDP + D-fructose-1,6-bisphosphate in the cytosol. ITP:D-fructose-6-phosphate 1-phosphotransferase (EC 2.7.1.11), no gene assigned.
- ITP + Sedoheptulose7-phosphate -> H+ + IDP + Sedoheptulose 1,7-bisphosphate in the cytosol. ITP:Sedoheptulose 7-phosphate 1-phosphotransferase (EC 2.7.1.11), no gene assigned.
- ITP + D-Tagatose 6-phosphate -> H+ + IDP + D-Tagatose 1,6-biphosphate in the cytosol. ITP:D-Tagatose 6-phosphate 1-phosphotransferase (EC 2.7.1.11), no gene assigned.
- ITP + 6-O-phosphonato-beta-D-fructofuranose -> H+ + IDP + 1,6-di-O-phosphonato-beta-D-fructofuranose in the cytosol. ITP:D-fructose-6-phosphate 1-phosphotransferase (EC 2.7.1.11), no gene assigned.
- H+ + Phosphoenolpyruvate + dADP -> Pyruvate + dATP in the cytosol. dATP:pyruvate 2-O-phosphotransferase (EC 2.7.1.40), encoded by AP009256_1_699.
- H+ + Phosphoenolpyruvate + dGDP -> Pyruvate + dGTP in the cytosol. dGTP:pyruvate 2-O-phosphotransferase (EC 2.7.1.40), encoded by AP009256_1_699.
- H+ + Phosphoenolpyruvate + NDP -> Pyruvate + NTP in the cytosol. NTP:pyruvate O2-phosphotransferase (EC 2.7.1.40), encoded by AP009256_1_699.
- ATP + D-fructose-6-phosphate -> H+ + ADP + D-fructose-1,6-bisphosphate in the cytosol. ATP:D-fructose-6-phosphate 1-phosphotransferase (EC 2.7.1.11), no gene assigned.
- 2-Phospho-D-glycerate <-> 3-Phosphoglycerate in the cytosol. 2-Phospho-D-glycerate 2,3-phosphomutase (EC 5.4.2.11), encoded by AP009256_1_389.
- ATP + Sedoheptulose7-phosphate -> H+ + ADP + Sedoheptulose 1,7-bisphosphate in the cytosol. ATP:Sedoheptulose 7-phosphate 1-phosphotransferase (EC 2.7.1.11), no gene assigned.
- ATP + D-Tagatose 6-phosphate -> H+ + ADP + D-Tagatose 1,6-biphosphate in the cytosol. ATP:D-tagatose-6-phosphate 1-phosphotransferase (EC 2.7.1.11), no gene assigned.
- 3-Phospho-D-erythronate <-> H2O + Phosphoenol-4-deoxy-3-tetrulosonate in the cytosol. 3-Phospho-D-erythronate hydro-lyase (EC 4.2.1.11), encoded by AP009256_1_666.
- ATP + 6-O-phosphonato-beta-D-fructofuranose -> H+ + ADP + 1,6-di-O-phosphonato-beta-D-fructofuranose in the cytosol. ATP:D-fructose-6-phosphate 1-phosphotransferase (EC 2.7.1.11), no gene assigned.